One subsystem of GCA_900200035.1 (dienerlab/2026_strain_course), a genome-scale metabolic model of an organism or community that the file does not name: 114 reactions and 17 genes.

1. Butanoate:CoA ligase (AMP-forming), EC 6.2.1.2, 6.2.1.3
   ATP + CoA + Butyrate => PPi + H+ + AMP + Butyryl-CoA  (cytosol)
   Genes: FZTC01000020_1_99 or FZTC01000034_1_26

2. Palmitate:CoA ligase (AMP-forming), EC 6.2.1.2, 6.2.1.3
   ATP + CoA + Palmitate => PPi + H+ + AMP + Palmitoyl-CoA  (cytosol)
   Genes: FZTC01000020_1_99 or FZTC01000034_1_26

3. FACOAL140(ISO), EC 6.2.1.2, 6.2.1.3
   ATP + CoA + fa1 => PPi + AMP + fa1coa  (cytosol)
   Genes: FZTC01000020_1_99 or FZTC01000034_1_26

4. FACOAL150(anteiso), EC 6.2.1.2, 6.2.1.3
   ATP + CoA + fa4 => PPi + AMP + fa4coa  (cytosol)
   Genes: FZTC01000020_1_99 or FZTC01000034_1_26

5. FACOAL150(ISO), EC 6.2.1.2, 6.2.1.3
   ATP + CoA + fa3 => PPi + AMP + fa3coa  (cytosol)
   Genes: FZTC01000020_1_99 or FZTC01000034_1_26

6. FACOAL160(ISO), EC 6.2.1.2, 6.2.1.3
   ATP + CoA + fa6 => PPi + AMP + fa6coa  (cytosol)
   Genes: FZTC01000020_1_99 or FZTC01000034_1_26

7. FACOAL170(anteiso), EC 6.2.1.2, 6.2.1.3
   ATP + CoA + fa12 => PPi + AMP + fa12coa  (cytosol)
   Genes: FZTC01000020_1_99 or FZTC01000034_1_26

8. FACOAL170(ISO), EC 6.2.1.2, 6.2.1.3
   ATP + CoA + fa11 => PPi + AMP + fa11coa  (cytosol)
   Genes: FZTC01000020_1_99 or FZTC01000034_1_26

9. Dodecanoyl-[acyl-carrier protein]:malonyl-CoA C-acyltransferase(decarboxylating, oxoacyl- and enoyl-reducing), EC 1.3.1.9
   H+ + NADH + (2E)-Dodecenoyl-[acp] => NAD + Dodecanoyl-ACP  (cytosol)
   Genes: FZTC01000017_1_367 or FZTC01000020_1_99 or FZTC01000034_1_26

10. dodecanoyl-[acyl-carrier-protein]:malonyl-[acyl-carrier-protein] C-acyltransferase (decarboxylating), EC 2.3.1.179, 2.3.1.41
   H+ + Dodecanoyl-ACP + Malonyl-acyl-carrierprotein- => CO2 + 3-oxotetradecanoyl-acp + ACP  (cytosol)
   Genes: FZTC01000012_1_165 or FZTC01000015_1_62 or FZTC01000015_1_66 or FZTC01000017_1_188 or FZTC01000017_1_192 or FZTC01000020_1_99 or FZTC01000022_1_248 or FZTC01000034_1_26

11. (3R)-3-Hydroxytetradecanoyl-[acyl-carrier-protein]:NADP+ oxidoreductase, EC 1.1.1.100
   NADP + HMA <=> H+ + NADPH + 3-oxotetradecanoyl-acp  (cytosol)
   Genes: FZTC01000017_1_190 or FZTC01000020_1_99 or FZTC01000034_1_26 or FZTC01000034_1_28

12. Dodecanoyl-[acyl-carrier-protein] hydrolase, EC 3.1.2.14
   H2O + Dodecanoyl-ACP => H+ + ACP + ddca  (cytosol)
   Genes: FZTC01000015_1_302 or FZTC01000015_1_310 or FZTC01000027_1_12 or FZTC01000052_1_105

13. acyl-coenzyme A ligase, EC 6.2.1.2, 6.2.1.3
   ATP + CoA + ddca => PPi + H+ + AMP + Lauroyl-CoA  (cytosol)
   Genes: FZTC01000020_1_99 or FZTC01000034_1_26

14. (3R)-3-Hydroxybutanoyl-[acyl-carrier-protein] hydro-lyase, EC 4.2.1.59
   (R)-3-Hydroxybutanoyl-[acyl-carrier protein] => H2O + But-2-enoyl-[acyl-carrier protein]  (cytosol)
   Genes: FZTC01000014_1_346 or FZTC01000015_1_914

15. Butyryl-[acyl-carrier protein]:malonyl-CoA C-acyltransferase(decarboxylating, oxoacyl- and enoyl-reducing), EC 1.3.1.9
   H+ + NADH + But-2-enoyl-[acyl-carrier protein] => NAD + Butyryl-ACP  (cytosol)
   Genes: FZTC01000017_1_367 or FZTC01000020_1_99 or FZTC01000034_1_26

16. butyryl-[acyl-carrier protein]:malonyl-[acyl-carrier-protein] C-acyltransferase (decarboxylating), EC 2.3.1.179, 2.3.1.41
   H+ + Butyryl-ACP + Malonyl-acyl-carrierprotein- => CO2 + 3-Oxohexanoyl-[acp] + ACP  (cytosol)
   Genes: FZTC01000012_1_165 or FZTC01000015_1_62 or FZTC01000015_1_66 or FZTC01000017_1_188 or FZTC01000017_1_192 or FZTC01000020_1_99 or FZTC01000022_1_248 or FZTC01000034_1_26

17. (3R)-3-Hydroxyhexanoyl-[acyl-carrier-protein]:NADP+ oxidoreductase, EC 1.1.1.100
   NADP + D-3-Hydroxyhexanoyl-[acp] <=> H+ + NADPH + 3-Oxohexanoyl-[acp]  (cytosol)
   Genes: FZTC01000017_1_190 or FZTC01000020_1_99 or FZTC01000034_1_26 or FZTC01000034_1_28

18. 3-hydroxyacyl-[acyl-carrier-protein] dehydratase (n-C4:0), EC 4.2.1.59
   (R)-3-Hydroxyacyl-[acyl-carrier protein] <=> H2O + But-2-enoyl-[acyl-carrier protein]  (cytosol)
   Genes: FZTC01000014_1_346 or FZTC01000015_1_914

19. (3R)-3-Hydroxybutanoyl-[acyl-carrier-protein] hydro-lyase, EC 4.2.1.59
   D-3-Hydroxyhexanoyl-[acp] <=> H2O + (2E)-Hexenoyl-[acp]  (cytosol)
   Genes: FZTC01000014_1_346 or FZTC01000015_1_914 or FZTC01000020_1_99 or FZTC01000034_1_26

20. Hexanoyl-[acyl-carrier protein]:malonyl-CoA C-acyltransferase(decarboxylating, oxoacyl- and enoyl-reducing), EC 1.3.1.9
   H+ + NADH + (2E)-Hexenoyl-[acp] => NAD + Hexanoyl-ACP  (cytosol)
   Genes: FZTC01000017_1_367 or FZTC01000020_1_99 or FZTC01000034_1_26

21. hexanoyl-[acyl-carrier protein]:malonyl-[acyl-carrier-protein] C-acyltransferase (decarboxylating), EC 2.3.1.179, 2.3.1.41
   H+ + Hexanoyl-ACP + Malonyl-acyl-carrierprotein- => CO2 + 3-oxooctanoyl-acp + ACP  (cytosol)
   Genes: FZTC01000012_1_165 or FZTC01000015_1_62 or FZTC01000015_1_66 or FZTC01000017_1_188 or FZTC01000017_1_192 or FZTC01000020_1_99 or FZTC01000022_1_248 or FZTC01000034_1_26

22. (3R)-3-Hydroxyoctanoyl-[acyl-carrier-protein]:NADP+ oxidoreductase, EC 1.1.1.100
   NADP + (R)-3-Hydroxyoctanoyl-[acyl-carrier protein] <=> H+ + NADPH + 3-oxooctanoyl-acp  (cytosol)
   Genes: FZTC01000017_1_190 or FZTC01000020_1_99 or FZTC01000034_1_26 or FZTC01000034_1_28

23. (3R)-3-Hydroxypalmitoyl-[acyl-carrier-protein] hydro-lyase, EC 4.2.1.59
   R-3-hydroxypalmitoyl-acyl-carrierprotein- <=> H2O + (2E)-Hexadecenoyl-[acp]  (cytosol)
   Genes: FZTC01000014_1_346 or FZTC01000015_1_914 or FZTC01000020_1_99 or FZTC01000034_1_26

24. Hexadecanoyl-[acyl-carrier protein]:malonyl-CoA C-acyltransferase(decarboxylating, oxoacyl- and enoyl-reducing), EC 1.3.1.9
   H+ + NADH + (2E)-Hexadecenoyl-[acp] => NAD + hexadecanoyl-acp  (cytosol)
   Genes: FZTC01000017_1_367 or FZTC01000020_1_99 or FZTC01000034_1_26

25. trans hexadecenoyl-[acp] reductase, EC 1.3.1.9
   H+ + NADH + (2E)-Hexadecenoyl-[acp] => NAD + Palmitoyl-ACP  (cytosol)
   Genes: FZTC01000017_1_367

26. 3-oxoacyl-[acyl-carrier-protein] synthase (n-C18:0), EC 2.3.1.179, 2.3.1.41
   H+ + Malonyl-acyl-carrierprotein- + Palmitoyl-ACP => CO2 + ACP + 3-Oxooctadecanoyl-[acyl-carrier protein]  (cytosol)
   Genes: FZTC01000012_1_165 or FZTC01000015_1_62 or FZTC01000015_1_66 or FZTC01000017_1_192 or FZTC01000022_1_248

27. 3-oxoacyl-[acyl-carrier-protein] reductase (n-C18:0), EC 1.1.1.100
   H+ + NADPH + 3-Oxooctadecanoyl-[acyl-carrier protein] <=> NADP + R-3-Hydroxyoctadecanoyl-acyl-carrierprotein-  (cytosol)
   Genes: FZTC01000017_1_190 or FZTC01000034_1_28

28. 3-hydroxyacyl-[acyl-carrier-protein] dehydratase (n-C18:0), EC 4.2.1.59
   R-3-Hydroxyoctadecanoyl-acyl-carrierprotein- => H2O + trans-octadec-2-enoyl-[acyl-carrier protein]  (cytosol)
   Genes: FZTC01000014_1_346 or FZTC01000015_1_914

29. (3R)-3-Hydroxybutanoyl-[acyl-carrier-protein] hydro-lyase, EC 4.2.1.59
   (R)-3-Hydroxyoctanoyl-[acyl-carrier protein] => H2O + (2E)-Octenoyl-[acp]  (cytosol)
   Genes: FZTC01000014_1_346 or FZTC01000015_1_914 or FZTC01000020_1_99 or FZTC01000034_1_26

30. Octanoyl-[acyl-carrier protein]:malonyl-CoA C-acyltransferase(decarboxylating, oxoacyl- and enoyl-reducing), EC 1.3.1.9
   H+ + NADH + (2E)-Octenoyl-[acp] => NAD + Octanoyl-ACP  (cytosol)
   Genes: FZTC01000017_1_367 or FZTC01000020_1_99 or FZTC01000034_1_26

31. Octanoyl-[acyl-carrier protein]:malonyl-[acyl-carrier-protein] C-acyltransferase (decarboxylating), EC 2.3.1.179, 2.3.1.41
   H+ + Octanoyl-ACP + Malonyl-acyl-carrierprotein- => CO2 + 3-oxodecanoyl-acp + ACP  (cytosol)
   Genes: FZTC01000012_1_165 or FZTC01000015_1_62 or FZTC01000015_1_66 or FZTC01000017_1_188 or FZTC01000017_1_192 or FZTC01000020_1_99 or FZTC01000022_1_248 or FZTC01000034_1_26

32. (3R)-3-Hydroxydecanoyl-[acyl-carrier-protein]:NADP+ oxidoreductase, EC 1.1.1.100
   H+ + NADPH + 3-oxodecanoyl-acp => NADP + (R)-3-Hydroxydecanoyl-[acyl-carrier protein]  (cytosol)
   Genes: FZTC01000017_1_190 or FZTC01000020_1_99 or FZTC01000034_1_26 or FZTC01000034_1_28

33. (3R)-3-Hydroxybutanoyl-[acyl-carrier-protein] hydro-lyase, EC 4.2.1.59
   (R)-3-Hydroxydecanoyl-[acyl-carrier protein] <=> H2O + (2E)-Decenoyl-[acp]  (cytosol)
   Genes: FZTC01000014_1_346 or FZTC01000015_1_914 or FZTC01000020_1_99 or FZTC01000034_1_26

34. Decanoyl-[acyl-carrier protein]:malonyl-CoA C-acyltransferase(decarboxylating, oxoacyl- and enoyl-reducing), EC 1.3.1.9
   H+ + NADH + (2E)-Decenoyl-[acp] => NAD + Decanoyl-ACP  (cytosol)
   Genes: FZTC01000017_1_367 or FZTC01000020_1_99 or FZTC01000034_1_26

35. Decanoyl-[acyl-carrier protein]:malonyl-[acyl-carrier-protein] C-acyltransferase (decarboxylating), EC 2.3.1.179, 2.3.1.41
   H+ + Decanoyl-ACP + Malonyl-acyl-carrierprotein- => CO2 + 3-oxododecanoyl-acp + ACP  (cytosol)
   Genes: FZTC01000012_1_165 or FZTC01000015_1_62 or FZTC01000015_1_66 or FZTC01000017_1_188 or FZTC01000017_1_192 or FZTC01000020_1_99 or FZTC01000022_1_248 or FZTC01000034_1_26

36. (3R)-3-Hydroxydodecanoyl-[acyl-carrier-protein]:NADP+ oxidoreductase, EC 1.1.1.100
   NADP + D-3-Hydroxydodecanoyl-[acp] <=> H+ + NADPH + 3-oxododecanoyl-acp  (cytosol)
   Genes: FZTC01000017_1_190 or FZTC01000020_1_99 or FZTC01000034_1_26 or FZTC01000034_1_28

37. fatty-acyl-ACP hydrolase, EC 3.1.2.14
   H2O + Decanoyl-ACP => H+ + ACP + Decanoate  (cytosol)
   Genes: FZTC01000015_1_310

38. fatty-acid--CoA ligase (decanoate), peroxisomal, EC 6.2.1.2, 6.2.1.3
   ATP + CoA + Decanoate => PPi + H+ + AMP + Decanoyl-CoA  (cytosol)
   Genes: FZTC01000020_1_99 or FZTC01000034_1_26

39. fatty-acyl-ACP hydrolase, EC 3.1.2.14
   H2O + Octanoyl-ACP => H+ + ACP + octanoate  (cytosol)
   Genes: FZTC01000015_1_310

40. octanoyl-CoA ligase, EC 6.2.1.2, 6.2.1.3
   ATP + CoA + octanoate => PPi + H+ + AMP + Octanoyl-CoA  (cytosol)
   Genes: FZTC01000020_1_99 or FZTC01000034_1_26

41. (3R)-3-Hydroxypalmitoyl-[acyl-carrier-protein] hydro-lyase, EC 4.2.1.59
   HMA <=> H2O + (2E)-Tetradecenoyl-[acp]  (cytosol)
   Genes: FZTC01000014_1_346 or FZTC01000015_1_914 or FZTC01000020_1_99 or FZTC01000034_1_26

42. Tetradecanoyl-[acyl-carrier protein]:malonyl-CoA C-acyltransferase(decarboxylating, oxoacyl- and enoyl-reducing), EC 1.3.1.9
   H+ + NADH + (2E)-Tetradecenoyl-[acp] => NAD + Myristoyl-ACP  (cytosol)
   Genes: FZTC01000017_1_367 or FZTC01000020_1_99 or FZTC01000034_1_26

43. Tetradecanoyl-[acyl-carrier protein]:malonyl-[acyl-carrier-protein] C-acyltransferase (decarboxylating), EC 2.3.1.179, 2.3.1.41
   H+ + Myristoyl-ACP + Malonyl-acyl-carrierprotein- => CO2 + 3-oxohexadecanoyl-acp + ACP  (cytosol)
   Genes: FZTC01000012_1_165 or FZTC01000015_1_62 or FZTC01000015_1_66 or FZTC01000017_1_188 or FZTC01000017_1_192 or FZTC01000020_1_99 or FZTC01000022_1_248 or FZTC01000034_1_26

44. (3R)-3-Hydroxypalmitoyl-[acyl-carrier-protein]:NADP+ oxidoreductase, EC 1.1.1.100
   NADP + R-3-hydroxypalmitoyl-acyl-carrierprotein- <=> H+ + NADPH + 3-oxohexadecanoyl-acp  (cytosol)
   Genes: FZTC01000017_1_190 or FZTC01000020_1_99 or FZTC01000034_1_26 or FZTC01000034_1_28

45. fatty-acyl-ACP hydrolase, EC 3.1.2.14
   H2O + Myristoyl-ACP => H+ + ACP + Myristic acid  (cytosol)
   Genes: FZTC01000015_1_310

46. acyl-coenzyme A ligase, EC 6.2.1.2, 6.2.1.3
   ATP + CoA + Myristic acid => PPi + H+ + AMP + Myristoyl-CoA  (cytosol)
   Genes: FZTC01000020_1_99 or FZTC01000034_1_26

47. (3R)-3-Hydroxybutanoyl-[acyl-carrier protein]:NADP+ oxidoreductase, EC 1.1.1.100
   NADP + (R)-3-Hydroxybutanoyl-[acyl-carrier protein] <=> H+ + NADPH + Acetoacetyl-ACP  (cytosol)
   Genes: FZTC01000017_1_190 or FZTC01000020_1_99 or FZTC01000034_1_26 or FZTC01000034_1_28

48. Acyl-[acyl-carrier-protein]:malonyl-[acyl-carrier-protein] C-acyltransferase (decarboxylating), EC 2.3.1.179, 2.3.1.41
   H+ + Malonyl-acyl-carrierprotein- + Acetyl-ACP => CO2 + Acetoacetyl-ACP + ACP  (cytosol)
   Genes: FZTC01000012_1_165 or FZTC01000015_1_62 or FZTC01000015_1_66 or FZTC01000017_1_188 or FZTC01000017_1_192 or FZTC01000020_1_99 or FZTC01000022_1_248 or FZTC01000034_1_26

49. 4-methyl-3-oxo-hexanoyl-ACP:NADP+ oxidoreductase, EC 1.1.1.100
   H+ + NADPH + 4-methyl-3-oxo-hexanoyl-ACP <=> NADP + 4-methyl-3-hydroxy-hexanoyl-ACP  (cytosol)
   Genes: FZTC01000017_1_190 or FZTC01000034_1_28

50. 6-methyl-3-oxo-octanoyl-ACP:NADP+ oxidoreductase, EC 1.1.1.100
   H+ + NADPH + 6-methyl-3-oxo-octanoyl-ACP <=> NADP + 6-methyl-3-hydroxy-octanoyl-ACP  (cytosol)
   Genes: FZTC01000017_1_190 or FZTC01000034_1_28

51. 8-methyl-3-oxo-decanoyl-ACP:NADP+ oxidoreductase, EC 1.1.1.100
   H+ + NADPH + 8-methyl-3-oxo-decanoyl-ACP <=> NADP + 8-methyl-3-hydroxy-decanoyl-ACP  (cytosol)
   Genes: FZTC01000017_1_190 or FZTC01000034_1_28

52. 10-methyl-3-oxo-dodecanoyl-ACP:NADP+ oxidoreductase, EC 1.1.1.100
   H+ + NADPH + 10-methyl-3-oxo-dodecanoyl-ACP <=> NADP + 10-methyl-3-hydroxy-dodecanoyl-ACP  (cytosol)
   Genes: FZTC01000017_1_190 or FZTC01000034_1_28

53. 12-methyl-3-oxo-tetra-decanoyl-ACP:NADP+ oxidoreductase, EC 1.1.1.100
   H+ + NADPH + 12-methyl-3-oxo-tetra-decanoyl-ACP <=> NADP + 12-methyl-3-hydroxy-tetra-decanoyl-ACP  (cytosol)
   Genes: FZTC01000017_1_190 or FZTC01000034_1_28

54. 14-methyl-3-oxo-hexa-decanoyl-ACP:NADP+ oxidoreductase, EC 1.1.1.100
   H+ + NADPH + 14-methyl-3-oxo-hexa-decanoyl-ACP <=> NADP + 14-methyl-3-hydroxy-hexa-decanoyl-ACP  (cytosol)
   Genes: FZTC01000017_1_190 or FZTC01000034_1_28

55. 5-methyl-3-oxo-hexanoyl-ACP:NADP+ oxidoreductase, EC 1.1.1.100
   H+ + NADPH + 5-methyl-3-oxo-hexanoyl-ACP <=> NADP + 5-methyl-3-hydroxy-hexanoyl-ACP  (cytosol)
   Genes: FZTC01000017_1_190 or FZTC01000034_1_28

56. 7-methyl-3-oxo-octanoyl-ACP:NADP+ oxidoreductase, EC 1.1.1.100
   H+ + NADPH + 7-methyl-3-oxo-octanoyl-ACP <=> NADP + 7-methyl-3-hydroxy-octanoyl-ACP  (cytosol)
   Genes: FZTC01000017_1_190 or FZTC01000034_1_28

57. 9-methyl-3-oxo-decanoyl-ACP:NADP+ oxidoreductase, EC 1.1.1.100
   H+ + NADPH + 9-methyl-3-oxo-decanoyl-ACP <=> NADP + 9-methyl-3-hydroxy-decanoyl-ACP  (cytosol)
   Genes: FZTC01000017_1_190 or FZTC01000034_1_28

58. 11-methyl-3-oxo-dodecanoyl-ACP:NADP+ oxidoreductase, EC 1.1.1.100
   H+ + NADPH + 11-methyl-3-oxo-dodecanoyl-ACP <=> NADP + 11-methyl-3-hydroxy-dodecanoyl-ACP  (cytosol)
   Genes: FZTC01000017_1_190 or FZTC01000034_1_28

59. 13-methyl-3-oxo-tetra-decanoyl-ACP:NADP+ oxidoreductase, EC 1.1.1.100
   H+ + NADPH + 13-methyl-3-oxo-tetra-decanoyl-ACP <=> NADP + 13-methyl-3-hydroxy-tetra-decanoyl-ACP  (cytosol)
   Genes: FZTC01000017_1_190 or FZTC01000034_1_28

60. 15-methyl-3-oxo-hexa-decanoyl-ACP:NADP+ oxidoreductase, EC 1.1.1.100
   H+ + NADPH + 15-methyl-3-oxo-hexa-decanoyl-ACP <=> NADP + 15-methyl-3-hydroxy-hexa-decanoyl-ACP  (cytosol)
   Genes: FZTC01000017_1_190 or FZTC01000034_1_28

61. 4-methyl-3-oxo-pentanoyl-ACP:NADP+ oxidoreductase, EC 1.1.1.100
   H+ + NADPH + 4-methyl-3-oxo-pentanoyl-ACP <=> NADP + 4-methyl-3-hydroxy-pentanoyl-ACP  (cytosol)
   Genes: FZTC01000017_1_190 or FZTC01000034_1_28

62. 6-methyl-3-oxo-heptanoyl-ACP:NADP+ oxidoreductase, EC 1.1.1.100
   H+ + NADPH + 6-methyl-3-oxo-heptanoyl-ACP <=> NADP + 6-methyl-3-hydroxy-heptanoyl-ACP  (cytosol)
   Genes: FZTC01000017_1_190 or FZTC01000034_1_28

63. 8-methyl-3-oxo-nonanoyl-ACP:NADP+ oxidoreductase, EC 1.1.1.100
   H+ + NADPH + 8-methyl-3-oxo-nonanoyl-ACP <=> NADP + 8-methyl-3-hydroxy-nonanoyl-ACP  (cytosol)
   Genes: FZTC01000017_1_190 or FZTC01000034_1_28

64. 10-methyl-3-oxo-undecanoyl-ACP:NADP+ oxidoreductase, EC 1.1.1.100
   H+ + NADPH + 10-methyl-3-oxo-undecanoyl-ACP <=> NADP + 10-methyl-3-hydroxy-undecanoyl-ACP  (cytosol)
   Genes: FZTC01000017_1_190 or FZTC01000034_1_28

65. 12-methyl-3-oxo-tridecanoyl-ACP:NADP+ oxidoreductase, EC 1.1.1.100
   H+ + NADPH + 12-methyl-3-oxo-tridecanoyl-ACP <=> NADP + 12-methyl-3-hydroxy-tridecanoyl-ACP  (cytosol)
   Genes: FZTC01000017_1_190 or FZTC01000034_1_28

66. 14-methyl-3-oxo-pentadecanoyl-ACP:NADP+ oxidoreductase, EC 1.1.1.100
   H+ + NADPH + 14-methyl-3-oxo-pentadecanoyl-ACP <=> NADP + 14-methyl-3-hydroxy-pentadecanoyl-ACP  (cytosol)
   Genes: FZTC01000017_1_190 or FZTC01000034_1_28

67. 3-Hydroxyoctodecanoyl-ACP:NADP+ oxidoreductase, EC 1.1.1.100
   H+ + NADPH + 3-Oxooctodecanoyl-ACP <=> NADP + 3-Hydroxyoctodecanoyl-ACP  (cytosol)
   Genes: FZTC01000017_1_190 or FZTC01000034_1_28

68. acyl-[acyl-carrier-protein]:NAD+ oxidoreductase, EC 1.3.1.9
   H+ + NADH + trans-2,3-Dehydroacyl-[acyl-carrier protein] => NAD + Acyl-[acyl-carrier protein]  (cytosol)
   Genes: FZTC01000017_1_367

69. (3R)-3-Hydroxypalmitoyl-[acyl-carrier protein] hydro-lyase, EC 4.2.1.59
   R-3-hydroxypalmitoyl-acyl-carrierprotein- <=> H2O + 2-Hexadecenoyl-[acyl-carrier protein]  (cytosol)
   Genes: FZTC01000014_1_346 or FZTC01000015_1_914

70. rxn07579, EC 1.3.1.9
   H+ + NADH + (2E)-Octadecenoyl-[acp] => NAD + Stearoyl-[acyl-carrier protein]  (cytosol)
   Genes: FZTC01000017_1_367

71. rxn11700, EC 3.1.2.14
   H2O + Stearoyl-[acyl-carrier protein] => H+ + ACP + ocdca  (cytosol)
   Genes: FZTC01000015_1_310

72. acyl-coenzyme A ligase, EC 6.2.1.2, 6.2.1.3
   ATP + CoA + ocdca => PPi + H+ + AMP + strcoa  (cytosol)
   Genes: FZTC01000020_1_99 or FZTC01000034_1_26

73. 3-oxoacyl-[acyl-carrier-protein] synthase (n-C12:1), EC 2.3.1.179, 2.3.1.41
   H+ + Malonyl-acyl-carrierprotein- + cis-dec-3-enoyl-[acyl-carrier protein] => CO2 + ACP + 3-oxo-cis-dodec-5-enoyl-[acyl-carrier protein]  (cytosol)
   Genes: FZTC01000012_1_165 or FZTC01000015_1_62 or FZTC01000015_1_66 or FZTC01000017_1_192 or FZTC01000022_1_248

74. 3-oxoacyl-[acyl-carrier-protein] reductase (n-C12:1), EC 1.1.1.100
   H+ + NADPH + 3-oxo-cis-dodec-5-enoyl-[acyl-carrier protein] <=> NADP + (R)-3-hydroxy-cis-dodec-5-enoyl-[acyl-carrier protein]  (cytosol)
   Genes: FZTC01000017_1_190 or FZTC01000034_1_28

75. 3-hydroxyacyl-[acyl-carrier-protein] dehydratase (n-C12:1), EC 4.2.1.59
   (R)-3-hydroxy-cis-dodec-5-enoyl-[acyl-carrier protein] => H2O + trans-3-cis-5-dodecenoyl-[acyl-carrier protein]  (cytosol)
   Genes: FZTC01000014_1_346 or FZTC01000015_1_914

76. enoyl-[acyl-carrier-protein] reductase (NADH) (n-C12:1), EC 1.3.1.9
   H+ + NADH + trans-3-cis-5-dodecenoyl-[acyl-carrier protein] <=> NAD + cis-dodec-5-enoyl-[acyl-carrier protein]  (cytosol)
   Genes: FZTC01000017_1_367

77. 3-oxoacyl-[acyl-carrier-protein] synthase (n-C14:1), EC 2.3.1.179, 2.3.1.41
   H+ + Malonyl-acyl-carrierprotein- + cis-dodec-5-enoyl-[acyl-carrier protein] => CO2 + ACP + 3-oxo-cis-myristol-7-eoyl-[acyl-carrier protein]  (cytosol)
   Genes: FZTC01000012_1_165 or FZTC01000015_1_62 or FZTC01000015_1_66 or FZTC01000017_1_192 or FZTC01000022_1_248

78. 3-oxoacyl-[acyl-carrier-protein] reductase (n-C14:1), EC 1.1.1.100
   H+ + NADPH + 3-oxo-cis-myristol-7-eoyl-[acyl-carrier protein] <=> NADP + (R)-3-hydroxy-cis-myristol-7-eoyl-[acyl-carrier protein]  (cytosol)
   Genes: FZTC01000017_1_190 or FZTC01000034_1_28

79. 3-hydroxyacyl-[acyl-carrier-protein] dehydratase (n-C14:1), EC 4.2.1.59
   (R)-3-hydroxy-cis-myristol-7-eoyl-[acyl-carrier protein] => H2O + trans-3-cis-7-myristoleoyl-[acyl-carrier protein]  (cytosol)
   Genes: FZTC01000014_1_346 or FZTC01000015_1_914

80. enoyl-[acyl-carrier-protein] reductase (NADH) (n-C14:1), EC 1.3.1.9
   H+ + NADH + trans-3-cis-7-myristoleoyl-[acyl-carrier protein] <=> NAD + Tetradecenoyl-ACP  (cytosol)
   Genes: FZTC01000017_1_367

81. 3-oxoacyl-[acyl-carrier-protein] synthase (n-C16:1), EC 2.3.1.179, 2.3.1.41
   H+ + Malonyl-acyl-carrierprotein- + Tetradecenoyl-ACP => CO2 + ACP + 3-oxo-cis-palm-9-eoyl-[acyl-carrier protein]  (cytosol)
   Genes: FZTC01000012_1_165 or FZTC01000015_1_62 or FZTC01000015_1_66 or FZTC01000017_1_192 or FZTC01000022_1_248

82. 3-oxoacyl-[acyl-carrier-protein] reductase (n-C16:1), EC 1.1.1.100
   H+ + NADPH + 3-oxo-cis-palm-9-eoyl-[acyl-carrier protein] <=> NADP + (R)-3-hydroxy-cis-palm-9-eoyl-[acyl-carrier protein]  (cytosol)
   Genes: FZTC01000017_1_190 or FZTC01000034_1_28

83. 3-hydroxyacyl-[acyl-carrier-protein] dehydratase (n-C16:1), EC 4.2.1.59
   (R)-3-hydroxy-cis-palm-9-eoyl-[acyl-carrier protein] => H2O + trans-3-cis-9-palmitoleoyl-[acyl-carrier protein]  (cytosol)
   Genes: FZTC01000014_1_346 or FZTC01000015_1_914

84. enoyl-[acyl-carrier-protein] reductase (NADH) (n-C16:1), EC 1.3.1.9
   H+ + NADH + trans-3-cis-9-palmitoleoyl-[acyl-carrier protein] <=> NAD + Hexadecenoyl-ACP  (cytosol)
   Genes: FZTC01000017_1_367

85. 3-oxoacyl-[acyl-carrier-protein] synthase (n-C18:1), EC 2.3.1.179, 2.3.1.41
   H+ + Malonyl-acyl-carrierprotein- + Hexadecenoyl-ACP => CO2 + ACP + 3-oxo-cis-vacc-11-enoyl-[acyl-carrier protein]  (cytosol)
   Genes: FZTC01000012_1_165 or FZTC01000015_1_62 or FZTC01000015_1_66 or FZTC01000017_1_192 or FZTC01000022_1_248

86. 3-oxoacyl-[acyl-carrier-protein] reductase (n-C18:1), EC 1.1.1.100
   H+ + NADPH + 3-oxo-cis-vacc-11-enoyl-[acyl-carrier protein] <=> NADP + (R)-3-hydroxy-cis-vacc-11-enoyl-[acyl-carrier protein]  (cytosol)
   Genes: FZTC01000017_1_190 or FZTC01000034_1_28

87. 3-hydroxyacyl-[acyl-carrier-protein] dehydratase (n-C18:1), EC 4.2.1.59
   (R)-3-hydroxy-cis-vacc-11-enoyl-[acyl-carrier protein] => H2O + trans-3-cis-11-vacceoyl-[acyl-carrier protein]  (cytosol)
   Genes: FZTC01000014_1_346 or FZTC01000015_1_914

88. enoyl-[acyl-carrier-protein] reductase (NADH) (n-C18:1), EC 1.3.1.9
   H+ + NADH + trans-3-cis-11-vacceoyl-[acyl-carrier protein] <=> NAD + Octadecenoyl-ACP  (cytosol)
   Genes: FZTC01000017_1_367

89. fatty-acid-CoA ligase (decanoate transport via vectoral Co-A coupling), EC 6.2.1.2, 6.2.1.3
   ATP [cytosol] + CoA [cytosol] + H+ [extracellular space] + Decanoate [extracellular space] => PPi [cytosol] + 2 H+ [cytosol] + AMP [cytosol] + Decanoyl-CoA [cytosol]
   Genes: FZTC01000020_1_99 or FZTC01000034_1_26

90. fatty-acid-CoA ligase (dodecanoate transport via vectoral Co-A coupling), EC 6.2.1.2, 6.2.1.3
   ATP [cytosol] + CoA [cytosol] + H+ [extracellular space] + ddca [extracellular space] => PPi [cytosol] + 2 H+ [cytosol] + AMP [cytosol] + Lauroyl-CoA [cytosol]
   Genes: FZTC01000020_1_99 or FZTC01000034_1_26

91. fatty-acid-CoA ligase (tetradecanoate transport via vectoral Co-A coupling), EC 6.2.1.2, 6.2.1.3
   ATP [cytosol] + CoA [cytosol] + H+ [extracellular space] + Myristic acid [extracellular space] => PPi [cytosol] + 2 H+ [cytosol] + AMP [cytosol] + Myristoyl-CoA [cytosol]
   Genes: FZTC01000020_1_99 or FZTC01000034_1_26

92. fatty-acid-CoA ligase (tetradecenoate transport via vectoral Co-A coupling), EC 6.2.1.2, 6.2.1.3
   ATP [cytosol] + CoA [cytosol] + H+ [extracellular space] + tetradecenoate [extracellular space] => PPi [cytosol] + H+ [cytosol] + AMP [cytosol] + Tetradecenoyl-CoA [cytosol]
   Genes: FZTC01000020_1_99 or FZTC01000034_1_26

93. fatty-acid-CoA ligase (hexadecanoate transport via vectoral Co-A coupling), EC 6.2.1.2, 6.2.1.3
   ATP [cytosol] + CoA [cytosol] + H+ [extracellular space] + Palmitate [extracellular space] => PPi [cytosol] + 2 H+ [cytosol] + AMP [cytosol] + Palmitoyl-CoA [cytosol]
   Genes: FZTC01000020_1_99 or FZTC01000034_1_26

94. fatty-acid-CoA ligase (hexadecenoate transport via vectoral Co-A coupling), EC 6.2.1.2, 6.2.1.3
   ATP [cytosol] + CoA [cytosol] + H+ [extracellular space] + hexadecenoate [extracellular space] => PPi [cytosol] + H+ [cytosol] + AMP [cytosol] + Hexadecenoyl-CoA [cytosol]
   Genes: FZTC01000020_1_99 or FZTC01000034_1_26

95. fatty-acid-CoA ligase (octadecanoate transport via vectoral Co-A coupling), EC 6.2.1.2, 6.2.1.3
   ATP [cytosol] + CoA [cytosol] + H+ [extracellular space] + ocdca [extracellular space] => PPi [cytosol] + 2 H+ [cytosol] + AMP [cytosol] + strcoa [cytosol]
   Genes: FZTC01000020_1_99 or FZTC01000034_1_26

96. fatty-acid-CoA ligase (octadecenoate transport via vectoral Co-A coupling), EC 6.2.1.2, 6.2.1.3
   ATP [cytosol] + CoA [cytosol] + H+ [extracellular space] + octadecenoate [extracellular space] => PPi [cytosol] + H+ [cytosol] + AMP [cytosol] + Octadecenoyl-CoA [cytosol]
   Genes: FZTC01000020_1_99 or FZTC01000034_1_26

97. fatty-acid-CoA ligase (hexanoate transport via vectoral Co-A coupling), EC 6.2.1.2, 6.2.1.3
   ATP [cytosol] + CoA [cytosol] + H+ [extracellular space] + Hexanoate [extracellular space] => PPi [cytosol] + 2 H+ [cytosol] + AMP [cytosol] + Hexanoyl-CoA [cytosol]
   Genes: FZTC01000020_1_99 or FZTC01000034_1_26

98. fatty-acid-CoA ligase (octanoate transport via vectoral Co-A coupling), EC 6.2.1.2, 6.2.1.3
   ATP [cytosol] + CoA [cytosol] + H+ [extracellular space] + octanoate [extracellular space] => PPi [cytosol] + 2 H+ [cytosol] + AMP [cytosol] + Octanoyl-CoA [cytosol]
   Genes: FZTC01000020_1_99 or FZTC01000034_1_26

99. fatty-acid--CoA ligase (octadecynoate), EC 6.2.1.2, 6.2.1.3
   ATP + CoA + octadecynoate => PPi + AMP + Octadecynoyl-CoA  (cytosol)
   Genes: FZTC01000020_1_99 or FZTC01000034_1_26

100. fatty-acyl-ACP hydrolase, EC 3.1.2.14
   H2O + Octadecanoyl-ACP => H+ + ACP + ocdca  (cytosol)
   Genes: FZTC01000015_1_310

101. fatty-acid--CoA ligase (Iso-C16:1), EC 6.2.1.2, 6.2.1.3
   ATP + CoA + Fatty acid (Iso-C16:1) <=> PPi + H+ + AMP + Iso-C16:1 CoA  (cytosol)
   Genes: FZTC01000020_1_99 or FZTC01000034_1_26

102. fatty-acid--CoA ligase (anteiso-C17:1), EC 6.2.1.2, 6.2.1.3
   ATP + CoA + Fatty acid (Anteiso-C17:1) <=> PPi + H+ + AMP + Anteiso-C17:1 CoA  (cytosol)
   Genes: FZTC01000020_1_99 or FZTC01000034_1_26

103. fatty-acid--CoA ligase (Iso-C17:1), EC 6.2.1.2, 6.2.1.3
   ATP + CoA + Fatty acid (Iso-C17:1) <=> PPi + H+ + AMP + Iso-C17:1 CoA  (cytosol)
   Genes: FZTC01000020_1_99 or FZTC01000034_1_26

104. fatty-acid--CoA ligase (Iso-C14:0), EC 6.2.1.2, 6.2.1.3
   ATP + CoA + fa1 => PPi + AMP + Iso-C14:0 CoA  (cytosol)
   Genes: FZTC01000020_1_99 or FZTC01000034_1_26

105. fatty-acid--CoA ligase (anteiso-C15:0), EC 6.2.1.2, 6.2.1.3
   ATP + CoA + fa4 => PPi + AMP + Anteiso-C15:0 CoA  (cytosol)
   Genes: FZTC01000020_1_99 or FZTC01000034_1_26

106. fatty-acid--CoA ligase (Iso-C15:0), EC 6.2.1.2, 6.2.1.3
   ATP + CoA + fa3 => PPi + AMP + Iso-C15:0 CoA  (cytosol)
   Genes: FZTC01000020_1_99 or FZTC01000034_1_26

107. fatty-acid--CoA ligase (Iso-C16:0), EC 6.2.1.2, 6.2.1.3
   ATP + CoA + fa6 => PPi + AMP + Iso-C16:0 CoA  (cytosol)
   Genes: FZTC01000020_1_99 or FZTC01000034_1_26

108. fatty-acid--CoA ligase (Iso-C17:0), EC 6.2.1.2, 6.2.1.3
   ATP + CoA + fa11 => PPi + AMP + Iso-C17:0 CoA  (cytosol)
   Genes: FZTC01000020_1_99 or FZTC01000034_1_26

109. acyl coa transferase (c18:1(c9)), EC 6.2.1.2, 6.2.1.3
   ATP + CoA + Oleate => PPi + H+ + AMP + cis-octadec-9-enoyl-coa  (cytosol)
   Genes: FZTC01000020_1_99 or FZTC01000034_1_26

110. b-ketoacyl synthetase (Iso-C14:0), EC 2.3.1.179, 2.3.1.41
   12 H+ + 8 NADPH + 4 Malonyl-acyl-carrierprotein- + Iso-C6:0 ACP => 4 H2O + 4 CO2 + 8 NADP + 4 ACP + Iso-C14:0 ACP  (cytosol)
   Genes: FZTC01000012_1_165 or FZTC01000015_1_62 or FZTC01000015_1_66 or FZTC01000017_1_192 or FZTC01000022_1_248

111. b-ketoacyl synthetase (Iso-C15:0), EC 2.3.1.179, 2.3.1.41
   12 H+ + 8 NADPH + 4 Malonyl-acyl-carrierprotein- + Iso-C7:0 ACP => 4 H2O + 4 CO2 + 8 NADP + 4 ACP + iso-C15:0 ACP  (cytosol)
   Genes: FZTC01000012_1_165 or FZTC01000015_1_62 or FZTC01000015_1_66 or FZTC01000017_1_192 or FZTC01000022_1_248

112. b-ketoacyl synthetase (C15:0), EC 2.3.1.179, 2.3.1.41
   15 H+ + 10 NADPH + 5 Malonyl-acyl-carrierprotein- + Fatty Acid (n-C5:0 ACP) => 5 H2O + 5 CO2 + 10 NADP + 5 ACP + pentadecanoyl-ACP (n-C15:0ACP)  (cytosol)
   Genes: FZTC01000012_1_165 or FZTC01000015_1_62 or FZTC01000015_1_66 or FZTC01000017_1_192 or FZTC01000022_1_248

113. b-ketoacyl synthetase (Iso-C16:0), EC 2.3.1.179, 2.3.1.41
   15 H+ + 10 NADPH + 5 Malonyl-acyl-carrierprotein- + Iso-C6:0 ACP => 5 H2O + 5 CO2 + 10 NADP + 5 ACP + Iso-C16:0 ACP  (cytosol)
   Genes: FZTC01000012_1_165 or FZTC01000015_1_62 or FZTC01000015_1_66 or FZTC01000017_1_192 or FZTC01000022_1_248

114. b-ketoacyl synthetase (C17:0), EC 2.3.1.179, 2.3.1.41
   18 H+ + 12 NADPH + 6 Malonyl-acyl-carrierprotein- + Fatty Acid (n-C5:0 ACP) => 6 H2O + 6 CO2 + 12 NADP + 6 ACP + heptadecanoyl-ACP (n-C17:0ACP)  (cytosol)
   Genes: FZTC01000012_1_165 or FZTC01000015_1_62 or FZTC01000015_1_66 or FZTC01000017_1_192 or FZTC01000022_1_248

Subsystem: stearate biosynthesis II (bacteria and plants)